# Cardiolipin Biosynthesis CL(i-12:0/a-15:0/18:0/i-20:0) (SMP0362140)

Organism: Homo sapiens
Category: Metabolite Pathway / Metabolic

## Reactions among these elements
1. Dihydroxyacetone phosphate + NADH => Glycerol 3-phosphate + NAD; catalysed by Glycerol-3-phosphate dehydrogenase [NAD(+)], cytoplasmic (GPD1)
2. Isododecanoyl-CoA + Glycerol 3-phosphate => Coenzyme A + LysoPA(i-12:0/0:0); catalysed by Glycerol-3-phosphate acyltransferase (GPAM)
3. LysoPA(i-12:0/0:0) + Anteisopentadecanoyl-CoA => PA(i-12:0/a-15:0) + Coenzyme A; catalysed by 1-Acyl-sn-glycerol-3-phosphate acyltransferase epsilon (AGPAT5)
4. Cytidine triphosphate + PA(i-12:0/a-15:0) => Pyrophosphate + CDP-DG(i-12:0/a-15:0); catalysed by Phosphatidate cytidylyltransferase 2 (CDS2)
5. CDP-DG(i-12:0/a-15:0) + Glycerol 3-phosphate => PGP(i-12:0/a-15:0) + Cytidine monophosphate; catalysed by CDP-diacylglycerol--glycerol-3-phosphate 3-phosphatidyltransferase, mitochondrial (PGS1)

## Proteins
Glycerol-3-phosphate dehydrogenase [NAD(+)], cytoplasmic (GPD1, P21695); 1-Acyl-sn-glycerol-3-phosphate acyltransferase epsilon (AGPAT5, Q9NUQ2); Phosphatidate cytidylyltransferase 2 (CDS2, O95674); CDP-diacylglycerol--glycerol-3-phosphate 3-phosphatidyltransferase, mitochondrial (PGS1, Q32NB8); Phosphatidylglycerophosphatase and protein-tyrosine phosphatase 1 (PTPMT1, Q8WUK0); Cardiolipin synthase (CRLS1, Q9UJA2); Glycerol-3-phosphate acyltransferase

## Genes in the diagram
GPAM

## Metabolites
Anteisopentadecanoyl-CoA; CDP-DG(i-12:0/a-15:0); Coenzyme A; Cytidine monophosphate; Cytidine triphosphate; Dihydroxyacetone phosphate; Glycerol 3-phosphate; Hydrogen Ion; Isododecanoyl-CoA; LysoPA(i-12:0/0:0); NAD; NADH; PA(i-12:0/a-15:0); PG(16:0/16:0); PGP(i-12:0/a-15:0); Phosphate; Pyrophosphate; Water

## Description
Cardiolipin (CL) is an important component of the inner mitochondrial membrane where it constitutes about 20% of the total lipid composition. It is essential for the optimal function of numerous enzymes that are involved in mitochondrial energy metabolism (Wikipedia). Cardiolipin biosynthesis occurs mainly in the mitochondria, but there also exists an alternative synthesis route for CDP-diacylglycerol that takes place in the endoplasmic reticulum. This second route may supplement this pathway. All membrane-localized enzymes are coloured dark green in the image. First, dihydroxyacetone phosphate (or glycerone phosphate) from glycolysis is used by the cytosolic enzyme glycerol-3-phosphate dehydrogenase [NAD(+)] to synthesize sn-glycerol 3-phosphate. Second, the mitochondrial outer membrane enzyme glycerol-3-phosphate acyltransferase esterifies an acyl-group to the sn-1 position of sn-glycerol 3-phosphate to form 1-acyl-sn-glycerol 3-phosphate (lysophosphatidic acid or LPA). Third, the enzyme 1-acyl-sn-glycerol-3-phosphate acyltransferase converts LPA into phosphatidic acid (PA or 1,2-diacyl-sn-glycerol 3-phosphate) by esterifying an acyl-group to the sn-2 position of the glycerol backbone. PA is then transferred to the inner mitochondrial membrane to continue cardiolipin synthesis. Fourth, magnesium-dependent phosphatidate cytidylyltransferase catalyzes the conversion of PA into CDP-diacylglycerol. Fifth, CDP-diacylglycerol--glycerol-3-phosphate 3-phosphatidyltransferase synthesizes phosphatidylglycerophosphate (PGP). Sixth, phosphatidylglycerophosphatase and protein-tyrosine phosphatase dephosphorylates PGP to form phosphatidylglycerol (PG). Last, cardiolipin synthase catalyzes the synthesis of cardiolipin by transferring a phosphatidyl group from a second CDP-diacylglycerol to PG. It requires a divalent metal cation cofactor.

## References
PMID 16678169, PMID 21173190, PMID 22409430, PMID 18238778, PMID 16460752, PMID 24549054, PMID 7772607, PMID 14702039, PMID 17974005